De Novo Triacylglycerol Biosynthesis TG(i-24:0/i-13:0/i-18:0) (SMP0108140, PW109181)

Organism: Rattus norvegicus
Category: Metabolic

Summary:
A triglyceride (TG, triacylglycerol, TAG, or triacylglyceride) is an ester derived from glycerol and three fatty acids. Triglycerides are the main constituents of body fat in humans and other animals, as well as vegetable fat. They are also present in the blood to enable the bidirectional transference of adipose fat and blood glucose from the liver, and are a major component of human skin oils (Wikipedia). De novo biosynthesis of triglycerides is also known as the phosphatidic acid pathway, and it is mainly associated with the liver and adipose tissue. All membrane-localized enzymes are coloured dark green in the image. First, dihydroxyacetone phosphate (or glycerone phosphate) from glycolysis is used by the cytosolic enzyme glycerol-3-phosphate dehydrogenase [NAD(+)] to synthesize sn-glycerol 3-phosphate. Second, the mitochondrial outer membrane enzyme glycerol-3-phosphate acyltransferase esterifies an acyl-group to the sn-1 position of sn-glycerol 3-phosphate to form 1-acyl-sn-glycerol 3-phosphate (lysophosphatidic acid or LPA). The next three steps are localized to the endoplasmic reticulum membrane. The enzyme 1-acyl-sn-glycerol-3-phosphate acyltransferase converts LPA into phosphatidic acid (1,2-diacyl-sn-glycerol 3-phosphate) by esterifying an acyl-group to the sn-2 position of the glycerol backbone. Next, magnesium-dependent phosphatidate phosphatase catalyzes the conversion of phosphatidic acid into diacylglycerol. Last, the enzyme diacylglycerol O-acyltransferase synthesizes triacylglycerol from diacylglycerol and a fatty acyl-CoA.

Proteins:
Glycerol-3-phosphate dehydrogenase [NAD(+)] (Gpd1l, D3ZAP9); Glycerol-3-phosphate acyltransferase 2, mitochondrial (Gpat2, D3ZI76); 1-acylglycerol-3-phosphate O-acyltransferase 1; Lipin 2; Diacylglycerol O-acyltransferase 1 (Dgat1, Q9ERM3)

Metabolites:
Coenzyme A; DG(i-24:0/i-13:0/0:0); Dihydroxyacetone phosphate; Glycerol 3-phosphate; Hydrogen Ion; Isooctadecanoyl-CoA; Isotetracosanoyl-CoA; Isotridecanoyl-CoA; LPA(i-24:0/0:0); NAD; NADH; PA(i-24:0/i-13:0); Phosphate; TG(i-24:0/i-13:0/i-18:0); Water

Reactions and transport:
1. NADH + Dihydroxyacetone phosphate + Hydrogen Ion => NAD + Glycerol 3-phosphate; catalysed by Glycerol-3-phosphate dehydrogenase [NAD(+)], cytoplasmic (Gpd1l)
2. Isotetracosanoyl-CoA + Glycerol 3-phosphate => Coenzyme A + LPA(i-24:0/0:0); catalysed by Glycerol-3-phosphate acyltransferase 2, mitochondrial (Gpat2)
3. Transport: LPA(i-24:0/0:0) [Mitochondrial Outer Membrane] => LPA(i-24:0/0:0) [Endoplasmic Reticulum Membrane]
4. LPA(i-24:0/0:0) + Isotridecanoyl-CoA => Coenzyme A + PA(i-24:0/i-13:0); catalysed by 1-acylglycerol-3-phosphate O-acyltransferase 1
5. Water + PA(i-24:0/i-13:0) => Phosphate + DG(i-24:0/i-13:0/0:0); catalysed by Lipin 2
6. Isooctadecanoyl-CoA + DG(i-24:0/i-13:0/0:0) => Coenzyme A + TG(i-24:0/i-13:0/i-18:0); catalysed by Diacylglycerol O-acyltransferase (Dgat1)

Linked pathways:
Glycolysis via Dihydroxyacetone phosphate